Fatty acid elongation in Desulfovibrio desulfuricans (strain G20)
Subsystem of Path2Models BMID000000140766, a genome-scale metabolic model of Desulfovibrio desulfuricans (strain G20). It holds 1 reaction and 4 genes.
The model assigns no subsystems; reactions are grouped by the KEGG pathway of their KEGG reaction, so a group may be only a fragment of its pathway. Arrows are two-way because the pipeline did not curate directions.

1. Palmitoyl-CoA hydrolase (MNXR1988_i), EC 3.1.2.2, 3.1.2.22
   H2O + palmitoyl-CoA <-> H(+) + palmitate + CoA  (intracellular)
   Genes: Dde_0413 or Dde_2141 or Dde_0193 or Dde_1725
   KEGG R01274

Genes: Dde_0413, Dde_2141, Dde_0193, Dde_1725